One subsystem of The Consensus Genome-Scale Metabolic Model of Yeast (hongzhonglu/digital_cell_course), a genome-scale metabolic model of Saccharomyces cerevisiae S288C: 10 reactions and 8 genes.

1. 4-amino-4-deoxychorismate synthase, EC 2.6.1.85
   chorismate + L-glutamine -> 4-amino-4-deoxychorismate + L-glutamate  (cytoplasm)
   Genes: ABZ1 [YNR033W]

2. 4-aminobenzoate synthase, EC 4.1.3.38
   4-amino-4-deoxychorismate -> 4-aminobenzoate + H+ + pyruvate  (cytoplasm)
   Genes: ABZ2 [YMR289W]

3. dihydrofolate synthase, EC 6.3.2.12
   7,8-dihydropteroate + ATP + L-glutamate -> ADP + dihydrofolic acid + H+ + phosphate  (cytoplasm)
   Genes: FOL3 [YMR113W]
   Evidence: PMID 11731153
   Note: MetaNetX ID curated (PR #220)

4. dihydrofolate reductase, EC 1.5.1.3
   dihydrofolic acid + H+ + NADPH -> NADP(+) + THF  (cytoplasm)
   Genes: DFR1 [YOR236W]

5. dihydroneopterin aldolase, EC 2.5.1.15, 2.7.6.3, 4.1.2.25
   7,8-dihydroneopterin -> 2-amino-6-(hydroxymethyl)-7,8-dihydropteridin-4-ol + glycolaldehyde  (mitochondrion)
   Genes: FOL1 [YNL256W]

6. dihydropteroate synthase, EC 2.5.1.15, 2.7.6.3, 4.1.2.25
   2-amino-6-(hydroxymethyl)-7,8-dihydropteridin-4-ol + 4-aminobenzoate -> 7,8-dihydropteroate + H2O  (mitochondrion)
   Genes: FOL1 [YNL256W]
   Note: MetaNetX ID curated (PR #220)

7. GTP cyclohydrolase I, EC 3.5.4.16
   GTP + H2O -> 7,8-dihydroneopterin 3'-triphosphate + formate + H+  (cytoplasm)
   Genes: FOL2 [YGR267C]

8. alkaline phosphatase (dihydroneopterin), EC 3.1.3.1, 3.1.3.54, 3.1.7.6
   7,8-dihydroneopterin 3'-triphosphate + 3 H2O -> 7,8-dihydroneopterin + 2 H+ + 3 phosphate  (cytoplasm)
   Genes: PHO8 [YDR481C]
   Note: MetaNetX ID curated (PR #220)

9. dihydroneopterin triphosphate pyrophosphatase
   7,8-dihydroneopterin 3'-triphosphate + H2O -> 7,8-dihydroneopterin 3'-phosphate + diphosphate + H+  (cytoplasm)

10. dihydroneopterin monophosphate dephosphorylase, EC 3.6.-.-
   7,8-dihydroneopterin 3'-phosphate + H2O -> 7,8-dihydroneopterin + phosphate  (cytoplasm)
   Genes: GET3 [YDL100C]
   Note: MetaNetX ID curated (PR #220)

Subsystem: Folate biosynthesis